One subsystem of Lactobacillus coryniformis subsp. coryniformis KCTC 3167 = DSM 20001 (Tjmoutinho/Lactobacillus), a genome-scale metabolic model of Loigolactobacillus coryniformis subsp. coryniformis KCTC 3167 = DSM 20001: 4 reactions and 1 gene.
The model file names no subsystems; reactions are grouped by the subsystem or pathway that their identifiers have in BiGG, VMH, KEGG or MetaCyc, so a group may be only a fragment of its pathway.

1. sinapoyl aldehyde:NAD oxidoreductase, EC 1.2.1.68
   H2O + NAD + Sinapaldehyde ⇌ NADH + 2 H+ + Sinapate  (cytosol)
   Genes: 913848_._6_._peg_._1505

2. sinapoyl aldehyde:NADP oxidoreductase, EC 1.2.1.68
   H2O + NADP + Sinapaldehyde ⇌ NADPH + 2 H+ + Sinapate  (cytosol)
   Genes: 913848_._6_._peg_._1505

3. Coniferyl aldehyde:NAD oxidoreductase, EC 1.2.1.68
   H2O + NAD + Ferulaldehyde ⇌ NADH + 2 H+ + Ferulate  (cytosol)
   Genes: 913848_._6_._peg_._1505

4. Coniferyl aldehyde:NADP oxidoreductase, EC 1.2.1.68
   H2O + NADP + Ferulaldehyde ⇌ NADPH + 2 H+ + Ferulate  (cytosol)
   Genes: 913848_._6_._peg_._1505

Subsystem: Phenylpropanoid biosynthesis